A KEGG organism pathway
Organism: Thermaerobacter sp. PB12/4term (Prokaryotes > Bacteria > Clostridia > Thermaerobacter)
Projected from a reference pathway through KEGG orthologs, so not all of it need apply to this organism.

[Genes]
  DYI95_010865: D-alanine--D-alanine ligase [K01921; EC 6.3.2.4]
  DYI95_001140: alanine racemase [K01775; EC 5.1.1.1]
  DYI95_002375: alanine racemase [K01775; EC 5.1.1.1]
  DYI95_004320: UDP-N-acetylmuramoyl-tripeptide--D-alanyl-D-alanine ligase [K01929; EC 6.3.2.10]
  DYI95_004325: phospho-N-acetylmuramoyl-pentapeptide-transferase [K01000; EC 2.7.8.13]
  murG (DYI95_004335): undecaprenyldiphospho-muramoylpentapeptide beta-N-acetylglucosaminyltransferase [K02563; EC 2.4.1.227]

Name of this pathway: Vancomycin resistance - Thermaerobacter sp. PB12/4term
KEGG pathway thep01502
Class: Human Diseases > Drug resistance: antimicrobial
